One subsystem of output_orthofinder_from_HS (PaulineGHG/aucomana), a genome-scale metabolic model of an organism or community that the file does not name: 3 reactions and 3 genes.

reaction | equation | compartment | EC | gene rule | PMID
inosine-5'-monophosphate dehydrogenase | NAD+ + IMP + H2O <-> XMP + NADH + H+ | cytosol | - | EC042_2709 | -
GMP synthase (glutamine-hydrolyzing) | L-glutamine + XMP + H2O + ATP -> 2 H+ + L-glutamate + GMP + diphosphate + AMP | cytosol | - | EC042_2708 | -
guanylate kinase | ATP + GMP <-> ADP + GDP | cytosol | - | EC042_3981 | -

Subsystem: guanosine ribonucleotides de novo biosynthesis